Drug metabolism in Lactobacillus paracasei LC2W
Subsystem of AGORA2 Lactobacillus paracasei LC2W, a genome-scale metabolic model of Lactobacillus paracasei LC2W, version 2.01. It holds 4 reactions and 2 genes.
Reactions are grouped by the subsystem they have in other AGORA2 strains.

1. Chloramphenicol Microbiota nitroreduction (CAP_NR)
   Chloramphenicol + H+ + NADPH <-> H2O + NADP+ + Nitrosochloramphenicol  (cytoplasm)
   Genes: 999378.3.778.peg

2. Clonazepam Microbiota nitroreduction (CZP_NR)
   Clonazepam + 3 H+ + 3 NADPH <-> 7-Aminoclonazepam + 2 H2O + 3 NADP+  (cytoplasm)
   Genes: 999378.3.778.peg

3. Cytidine Deaminase (Gemcitabine) (DFDCYTDD)
   Gemcitabine + H2O + H+ -> 2,2-Difluorodeoxyuridine + Ammonium  (cytoplasm)
   Genes: 999378.3.1654.peg

4. Nitrazepam Microbiota nitroreduction (NZP_NR)
   3 H+ + 3 NADPH + Nitrazepam, Benzalin, Neozepam <-> 7-Amino Nitrozepam + 2 H2O + 3 NADP+  (cytoplasm)
   Genes: 999378.3.778.peg